Biosynthesis of unsaturated fatty acids in an organism or community that the file does not name
Subsystem of target_model_Cluster24_nrps (kaist-sbml/gem), a genome-scale metabolic model of an organism or community that the file does not name. It holds 5 reactions and 3 genes.

- CoA + (6Z,9Z,12Z,15Z,18Z)-3-Oxotetracosapenta-6,9,12,15,18-enoyl-CoA ⇌ Acetyl-CoA + (4Z,7Z,10Z,13Z,16Z)-Docosapentaenoyl-CoA in the cytoplasm. rxn07743, encoded by SVEN_RS09860.
- (6Z,9Z,12Z,15Z,18Z,21Z)-3-Oxotetracosahexa-6,9,12,15,18,21-enoyl-CoA + CoA ⇌ (4Z,7Z,10Z,13Z,16Z,19Z)-Docosahexaenoyl-CoA + Acetyl-CoA in the cytoplasm. rxn07727, encoded by SVEN_RS09860.
- Stearoyl-CoA (n-C18:0CoA) + O2 + 2 Ferrocytochrome + 2 H+ ⇌ 2 Ferricytochrome + Octadecenoyl-CoA (n-C18:1CoA) + 2 H2O in the cytoplasm. steroyl-CoA,hydrogen-donor:oxygen oxidoreductase, encoded by SVEN_RS14610.
- A + 2 H2O + gamma-linolenoyl-CoA(4-) ⇌ linoleoyl-CoA(4-) + Reduced + O2 in the cytoplasm. Linoleoyl-CoA, hydrogen-donor:oxygen oxidoreductase, encoded by SVEN_RS35940.
- O2 + Reduced + α-linolenoyl-CoA ⇌ (6Z,9Z,12Z,15Z)-octadecatetraenoyl-CoA + A + 2 H2O in the cytoplasm. rxn07723, encoded by SVEN_RS35940.